Phenylalanine metabolism in an organism or community that the file does not name
Subsystem of 1056_or_mb1_mdr_rdr_dp_mb2_lib_bz_fix (JorgeAEP/JorgeEspejel_MasterThesis), a genome-scale metabolic model of an organism or community that the file does not name. It holds 5 reactions and 8 genes.
The model file names no subsystems; reactions are grouped by the subsystem or pathway that their identifiers have in BiGG, VMH, KEGG or MetaCyc, so a group may be only a fragment of its pathway.

reaction | equation | compartment | EC | gene rule | PMID
Phenylacetyl-CoA oxygenase/reductase | Hydrogen + O2 + Phenylacetyl-CoA → 1,2-Dihydroxy-1,2-dihydrophenylacetyl-CoA | cytosol | - | LGNGDG_02992 and LGNGDG_02993 and LGNGDG_02994 and LGNGDG_02995 | -
D Amino acid dehydrogenase  phe D | FAD + H2O + D-phenylalanine → FADH2 + Ammonium + Phenylpyruvate | cytosol | - | LGNGDG_04955 | -
Phenylpyruvate:oxygen oxidoreductase (hydroxylating,decarboxylating) | O2 + Phenylpyruvate → 2-Hydroxyphenylacetate + CO2 | cytosol | 1.13.11.27 | LGNGDG_02104 or LGNGDG_03641 | -
L-Phenylalanine carboxy-lyase | H+ + L-Phenylalanine → CO2 + Phenethylamine | cytosol | 4.1.1.28, 4.1.1.53 | - | -
Phenethylamine oxidase | H2O + O2 + Phenethylamine → Hydrogen peroxide + Ammonium + Phenylacetaldehyde | cytosol | 1.4.3.21, 1.4.3.22, 1.4.3.4, 1.4.3.6 | LGNGDG_01993 | -

Genes: LGNGDG_01993, LGNGDG_02992, LGNGDG_02993, LGNGDG_02994, LGNGDG_02995, LGNGDG_04955, LGNGDG_02104, LGNGDG_03641